# Fatty acid degradation - Streptococcus anginosus C1051
KEGG pathway sang00071
Organism: Streptococcus anginosus C1051 (Prokaryotes > Bacteria > Bacilli > Streptococcus)
Projected from a reference pathway through KEGG orthologs, so not all of it need apply to this organism.
Class: Metabolism > Lipid metabolism

Reactions:
  3-Oxohexanoyl-CoA <=> Butanoyl-CoA + Acetyl-CoA. Acetyl-CoA + Butanoyl-CoA <=> CoA + 3-Oxohexanoyl-CoA (R01177, EC 2.3.1.9). Catalysed by acetyl-CoA C-acetyltransferase: SAIN_0969.
  Acetoacetyl-CoA <=> Acetyl-CoA. 2 Acetyl-CoA <=> CoA + Acetoacetyl-CoA (R00238, EC 2.3.1.9). Catalysed by acetyl-CoA C-acetyltransferase: SAIN_0969.
  Glutaryl-CoA => Crotonoyl-CoA. Glutaryl-CoA + FAD <=> FADH2 + Crotonoyl-CoA + CO2 (R02487, EC 1.3.8.6). Catalysed by glutaryl-CoA dehydrogenase: SAIN_0971.
  Primary alcohol <=> Aldehyde. Primary alcohol + NAD+ <=> Aldehyde + NADH + H+ (R00623, EC 1.1.1.1). Catalysed by acetaldehyde dehydrogenase / alcohol dehydrogenase: adhE (SAIN_0081).
